Valine, leucine and isoleucine biosynthesis in Anaerolinea thermophila (strain DSM 14523 / JCM 11388 / NBRC 100420 / UNI-1)
Subsystem of Path2Models BMID000000140949, a genome-scale metabolic model of Anaerolinea thermophila (strain DSM 14523 / JCM 11388 / NBRC 100420 / UNI-1). It holds 24 reactions and 29 genes.
The model assigns no subsystems; reactions are grouped by the KEGG pathway of their KEGG reaction, so a group may be only a fragment of its pathway. Arrows are two-way because the pipeline did not curate directions.

- H2O + citraconate(2-) <-> D-erythro-3-methylmalate(2-) in the intracellular. R03898 (EC 4.2.1.35), encoded by ANT_03310 or ANT_03320 or ANT_08220. KEGG R03898.
- NADH(2-) + CO(2) + 2-oxobutanoate <-> D-erythro-3-methylmalate(2-) + NAD(+) in the intracellular. (2R,3S)-3-methylmalate:NAD+ oxidoreductase (EC 1.1.1.85, 1.1.1.n5), encoded by ANT_03340. KEGG R00994.
- H(+) + NADH(2-) + (2S)-2-isopropyl-3-oxosuccinate(2-) <-> NAD(+) + (2R,3S)-3-isopropylmalate(2-) in the intracellular. 3-Isopropylmalate:NAD+ oxidoreductase (EC 1.1.1.85), encoded by ANT_03340 or MetaCyc_GH0F_342_MONOMER. KEGG R04426.
- (2R,3S)-3-isopropylmalate(2-) <-> 2-isopropylmaleate(2-) + H2O in the intracellular. 3-Isopropylmalate hydro-lyase (EC 4.2.1.33), encoded by ANT_03310 or ANT_03320 or ANT_08220 or MetaCyc_GH0F_339_MONOMER or MetaCyc_GH0F_340_MONOMER or MetaCyc_GH0F_838_MONOMER or MetaCyc_GH0F_839_MONOMER. KEGG R04001.
- (2S)-2-isopropylmalate(2-) <-> 2-isopropylmaleate(2-) + H2O in the intracellular. 2-Isopropylmalate hydro-lyase (EC 4.2.1.33), encoded by ANT_03310 or ANT_03320 or ANT_08220 or MetaCyc_GH0F_339_MONOMER or MetaCyc_GH0F_340_MONOMER or MetaCyc_GH0F_838_MONOMER or MetaCyc_GH0F_839_MONOMER. KEGG R03968.
- H(+) + NADH(2-) + NH4(+) + 4-methyl-2-oxopentanoate <-> L-leucine zwitterion + H2O + NAD(+) in the intracellular. L-leucine:NAD+ oxidoreductase (deaminating) (EC 1.4.1.9), encoded by ANT_03350 or ANT_14540. KEGG R01088.
- 4-methyl-2-oxopentanoate + L-glutamate <-> L-leucine zwitterion + 2-oxoglutarate in the intracellular. L-Leucine:2-oxoglutarate aminotransferase (EC 2.6.1.42, 2.6.1.6, 2.6.1.67), encoded by ANT_03350 or ANT_14540 or MetaCyc_GH0F_343_MONOMER. KEGG R01090.
- 3-methyl-2-oxobutanoate + L-glutamate <-> L-valine zwitterion + 2-oxoglutarate in the intracellular. L-Valine:2-oxoglutarate aminotransferase (EC 2.6.1.42, 2.6.1.6), encoded by ANT_03350 or ANT_14540 or MetaCyc_GH0F_343_MONOMER. KEGG R01214.
- 2-oxoglutarate + L-isoleucine zwitterion <-> (S)-3-methyl-2-oxovalerate + L-glutamate in the intracellular. L-Isoleucine:2-oxoglutarate aminotransferase (EC 2.6.1.42, 2.6.1.67), encoded by ANT_03350 or ANT_14540 or MetaCyc_GH0F_343_MONOMER. KEGG R02199.
- H2O + (S)-3-methyl-2-oxovalerate <-> (2R,3R)-2,3-dihydroxy-3-methylpentanoate in the intracellular. (R)-2,3-Dihydroxy-3-methylpentanoate hydro-lyase (EC 4.2.1.9), encoded by ANT_03250 or MetaCyc_GH0F_333_MONOMER. KEGG R05070.
- H(+) + (R)-3-hydroxy-3-methyl-2-oxopentanoate + NADPH <-> (2R,3R)-2,3-dihydroxy-3-methylpentanoate + NADP(+) in the intracellular. (R)-2,3-Dihydroxy-3-methylpentanoate:NADP+ oxidoreductase (isomerizing) (EC 1.1.1.86), encoded by ANT_03280. KEGG R05068.
- H(+) + 3-hydroxy-3-methyl-2-oxobutanoate + NADPH <-> NADP(+) + 2,3-dihydroxy-3-methylbutanoate in the intracellular. (R)-2,3-Dihydroxy-3-methylbutanoate:NADP+ oxidoreductase (isomerizing) (EC 1.1.1.86), encoded by ANT_03280. KEGG R04440.
- 2,3-dihydroxy-3-methylbutanoate <-> H2O + 3-methyl-2-oxobutanoate in the intracellular. 2,3-Dihydroxy-3-methylbutanoate hydro-lyase (EC 4.2.1.9), encoded by ANT_03250 or MetaCyc_GH0F_333_MONOMER. KEGG R01209, R04441.
- H2O + acetyl-CoA(4-) + 3-methyl-2-oxobutanoate <-> H(+) + CoA + (2S)-2-isopropylmalate(2-) in the intracellular. acetyl-CoA:3-methyl-2-oxobutanoate C-acetyltransferase (thioester-hydrolysing, carboxymethyl-forming) (EC 2.3.3.13, 4.1.3.12), encoded by ANT_03290 or ANT_03330 or ANT_08210 or MetaCyc_GH0F_341_MONOMER or MetaCyc_GH0F_837_MONOMER or MetaCyc_GH0F_337_MONOMER. KEGG R01213.
- 3-methyl-2-oxobutanoate + L-alanine zwitterion <-> L-valine zwitterion + pyruvate in the intracellular. L-Valine:pyruvate aminotransferase (EC 2.6.1.66), encoded by ANT_03350 or ANT_14540 or MetaCyc_GH0F_1514_MONOMER. KEGG R01215.
- H(+) + 2-oxobutanoate + pyruvate <-> (S)-2-hydroxy-2-ethyl-3-oxobutanoate + CO(2) in the intracellular. pyruvate:2-oxobutanoate acetaldehydetransferase (decarboxylating) (EC 2.2.1.6, 4.1.3.18), encoded by ANT_03260 or ANT_03270 or MetaCyc_GH0F_334_MONOMER or MetaCyc_GH0F_335_MONOMER. KEGG R08648.
- (S)-2-hydroxy-2-ethyl-3-oxobutanoate <-> (R)-3-hydroxy-3-methyl-2-oxopentanoate in the intracellular. (S)-2-Aceto-2-hydroxybutanoate:NADP+ oxidoreductase (isomerizing) (EC 1.1.1.86, 5.4.99.3), encoded by ANT_03280. KEGG R05069.
- H(+) + 2 pyruvate <-> CO(2) + 2-acetyllactate in the intracellular. pyruvate:pyruvate acetaldehydetransferase (decarboxylating) (EC 2.2.1.6, 4.1.3.18), encoded by ANT_03260 or ANT_03270 or MetaCyc_GH0F_334_MONOMER or MetaCyc_GH0F_335_MONOMER. KEGG R00006, R00226.
- 3-hydroxy-3-methyl-2-oxobutanoate <-> 2-acetyllactate in the intracellular. 2-Acetolactate methylmutase (EC 1.1.1.86, 5.4.99.3), encoded by ANT_03280. KEGG R03052, R05071.
- H(+) + (2S)-2-isopropyl-3-oxosuccinate(2-) <-> CO(2) + 4-methyl-2-oxopentanoate in the intracellular. R01652 (EC 1.1.1.85), encoded by ANT_03340. KEGG R01652.
- H(+) + NADH(2-) + NH4(+) + 3-methyl-2-oxobutanoate <-> L-valine zwitterion + H2O + NAD(+) in the intracellular. L-Valine:NAD+ oxidoreductase(deaminating) (EC 1.4.1.23, 1.4.1.9), encoded by ANT_03350 or ANT_14540. KEGG R01434.
- H2O + L-isoleucine zwitterion + NAD(+) <-> H(+) + NADH(2-) + NH4(+) + (S)-3-methyl-2-oxovalerate in the intracellular. L-Isoleucine:NAD+ oxidoreductase(deaminating) (EC 1.4.1.9), encoded by ANT_03350 or ANT_14540. KEGG R02196.
- NH4(+) + 2-oxobutanoate <-> L-threonine zwitterion in the intracellular. L-threonine ammonia-lyase (2-oxobutanoate-forming) (EC 4.3.1.19), encoded by ANT_13350 or MetaCyc_GH0F_1666_MONOMER or MetaCyc_GH0F_1361_MONOMER. KEGG R00996.
- H2O + citraconate(2-) <-> D-citramalate(2-) in the intracellular. (R)-2-Methylmalate hydro-lyase (EC 4.2.1.35), encoded by ANT_03310 or ANT_03320 or ANT_08220. KEGG R03896.

Genes: ANT_13350, MetaCyc_GH0F_1666_MONOMER, MetaCyc_GH0F_1361_MONOMER, ANT_03350, ANT_14540, MetaCyc_GH0F_343_MONOMER, ANT_03310, ANT_03320, ANT_08220, ANT_03340, ANT_03280, MetaCyc_GH0F_339_MONOMER, MetaCyc_GH0F_340_MONOMER, MetaCyc_GH0F_838_MONOMER, MetaCyc_GH0F_839_MONOMER, MetaCyc_GH0F_342_MONOMER, ANT_03290, ANT_03330, ANT_08210, MetaCyc_GH0F_341_MONOMER, MetaCyc_GH0F_837_MONOMER, MetaCyc_GH0F_337_MONOMER, ANT_03250, MetaCyc_GH0F_333_MONOMER, ANT_03260, ANT_03270, MetaCyc_GH0F_334_MONOMER, MetaCyc_GH0F_335_MONOMER, MetaCyc_GH0F_1514_MONOMER